One subsystem of blankName (JBiaggi/GECKO), a genome-scale metabolic model of Yarrowia lipolytica CLIB122: 4 reactions.

1. phosphatidate transport, ER membrane-mitochondrial membrane
   phosphatidate [endoplasmic reticulum membrane] <-> phosphatidate [mitochondrial membrane]

2. phosphatidyl-L-serine transport, ER membrane-mitochondrial membrane
   phosphatidyl-L-serine [endoplasmic reticulum membrane] <-> phosphatidyl-L-serine [mitochondrial membrane]

3. phosphatidylethanolamine transport, mitochondrial membrane-ER membrane
   phosphatidylethanolamine [mitochondrial membrane] <-> phosphatidylethanolamine [endoplasmic reticulum membrane]

4. phosphatidylcholine transport, ER membrane-mitochondrial membrane
   phosphatidylcholine [endoplasmic reticulum membrane] <-> phosphatidylcholine [mitochondrial membrane]

Subsystem: Transport, ER membrane to mitochondrial membrane